Phenylpropanoid biosynthesis in Escherichia coli 2872000
Subsystem of AGORA2 Escherichia coli 2872000, a genome-scale metabolic model of Escherichia coli 2872000, version 2.01. It holds 4 reactions and 2 genes.

reaction | equation | compartment | EC | gene rule | PMID
CALDHOR: Coniferyl aldehyde:NADP oxidoreductase | Coniferaldehyde + H2O + NADP+ ⇌ Ferulate + 2 H+ + NADPH | cytosol | - | EC2872000_RS07445 or WP_001397119.1 | -
CALDOR: Coniferyl aldehyde:NAD oxidoreductase | Coniferaldehyde + H2O + NAD+ ⇌ Ferulate + 2 H+ + NADH | cytosol | - | EC2872000_RS07445 or WP_001397119.1 | -
SALDOR: sinapoyl aldehyde:NADP oxidoreductase | H2O + NADP+ + Sinapaldehyde ⇌ 2 H+ + NADPH + Sinapate | cytosol | - | WP_001397119.1 or EC2872000_RS07445 | -
SPLALDOR: sinapoyl aldehyde:NAD oxidoreductase | H2O + NAD+ + Sinapaldehyde ⇌ 2 H+ + NADH + Sinapate | cytosol | - | WP_001397119.1 or EC2872000_RS07445 | -

Genes: EC2872000_RS07445, WP_001397119.1